Lactobacillus casei LOCK919 (Tjmoutinho/Lactobacillus): Thiamine metabolism
Organism: Lacticaseibacillus casei LOCK919
7 reactions and 8 genes.
The model file names no subsystems; reactions are grouped by the subsystem or pathway that their identifiers have in BiGG, VMH, KEGG or MetaCyc, so a group may be only a fragment of its pathway.

- ATP + Thiamin <=> AMP + TPP + H+ in the cytosol. ATP:thiamine diphosphotransferase (EC 2.7.6.2), encoded by 1318635_._3_._peg_._1744.
- ATP + H+ + Thiamine phosphate <=> ADP + TPP in the cytosol. ATP:thiamin-phosphate phosphotransferase (EC 2.7.4.16), encoded by 1318635_._3_._peg_._1208.
- H2O + Thiamin => H+ + Toxopyrimidine + 4-Methyl-5--2-hydroxyethyl-thiazole in the cytosol. Thiamin hydrolase (EC 3.5.99.2), encoded by 1318635_._3_._peg_._333 or 1318635_._3_._peg_._3072.
- ATP + Toxopyrimidine <=> ADP + H+ + 4-Amino-5-phosphomethyl-2-methylpyrimidine in the cytosol. ATP:4-amino-5-hydroxymethyl-2-methylpyrimidine 5-phosphotransferase (EC 2.7.1.49), encoded by 1318635_._3_._peg_._337 or 1318635_._3_._peg_._792.
- ATP + H+ + 4-Amino-5-phosphomethyl-2-methylpyrimidine <=> ADP + 4-Amino-2-methyl-5-diphosphomethylpyrimidine in the cytosol. ATP:4-amino-2-methyl-5-phosphomethylpyrimidine phosphotransferase (EC 2.7.4.7), encoded by 1318635_._3_._peg_._337 or 1318635_._3_._peg_._792.
- 4-Methyl-5--2-phosphoethyl-thiazole + 4-Amino-2-methyl-5-diphosphomethylpyrimidine <=> PPi + Thiamine phosphate in the cytosol. 2-methyl-4-amino-5-hydroxymethylpyrimidine-diphosphate:4-methyl-5-(2-phosphoethyl)-thiazole 2-methyl-4-aminopyridine-5-methenyltransferase (EC 2.5.1.3), encoded by 1318635_._3_._peg_._336.
- ATP + 4-Methyl-5--2-hydroxyethyl-thiazole <=> ADP + H+ + 4-Methyl-5--2-phosphoethyl-thiazole in the cytosol. ATP:4-methyl-5-(2-hydroxyethyl)-thiazole 2-phosphotransferase (EC 2.7.1.50), encoded by 1318635_._3_._peg_._335.